One subsystem of lane121s003953_shovill (franciscozorrilla/soil_auxo), a genome-scale metabolic model of an organism or community that the file does not name: 19 reactions and 17 genes.
The model file names no subsystems; reactions are grouped by the subsystem or pathway that their identifiers have in BiGG, VMH, KEGG or MetaCyc, so a group may be only a fragment of its pathway.

- L-Arginine + H2O -> L Ornithine + Urea in the cytosol. Arginase (EC 3.5.3.1), encoded by contig00031_3.
- Carbamoyl phosphate + L Ornithine <-> L-Citrulline + H+ + Phosphate in the cytosol. Ornithine carbamoyltransferase (EC 2.1.3.3), encoded by contig00001_461.
- N2-Acetyl-L-ornithine + L-Glutamate <-> N-Acetyl-L-glutamate + L Ornithine in the cytosol. Ornithine transacetylase (EC 2.3.1.35), encoded by contig00001_536.
- 2-Oxoglutarate + L Ornithine -> L-Glutamate 5-semialdehyde + L-Glutamate in the cytosol. Ornithine transaminase (EC 2.6.1.13), encoded by contig00006_6.
- L-Glutamate + 3-(Imidazol-4-yl)-2-oxopropyl phosphate <-> 2-Oxoglutarate + L-Histidinol phosphate in the cytosol. Histidinol phosphate transaminase (EC 2.6.1.9), encoded by contig00008_107 or contig00017_52.
- D-Alanyl-D-alanine + H2O -> 2 D-Alanine in the extracellular space. D alanyl aminopeptidase (EC 3.4.13.22), encoded by contig00012_131.
- (R)-2,3-Dihydroxy-3-methylpentanoate -> R 2 Oxo 3 methylpentanoate + H2O in the cytosol. Dihydroxy acid dehydratase  2 3 dihydroxy 3 methylpentanoate, encoded by contig00004_217.
- H2O + L-Isoleucine + Nicotinamide adenine dinucleotide <-> R 2 Oxo 3 methylpentanoate + H+ + Nicotinamide adenine dinucleotide - reduced + Ammonium in the cytosol. Isoleucine dehydrogenase (EC 1.4.1.20, 1.4.1.9), encoded by contig00004_87.
- H2O + S 3 Hydroxyisobutyryl CoA C25H38N7O18P3S -> 3-Hydroxy-2-methylpropanoate + Coenzyme A + 2 H+ in the cytosol. 3 hydroxyisobutyryl CoA hydrolase (EC 3.1.2.4), no gene assigned.
- L-Glutamine + 5-[(5-phospho-1-deoxyribulos-1-ylamino)methylideneamino]-1-(5-phosphoribosyl)imidazole-4-carboxamide -> 5-Amino-1-(5-Phospho-D-ribosyl)imidazole-4-carboxamide + D-erythro-1-(Imidazol-4-yl)glycerol 3-phosphate + L-Glutamate + H+ in the cytosol. Imidazole glycerol 3 phosphate synthase (EC 2.4.2.-, 4.1.3.-), encoded by contig00008_108.
- D-erythro-1-(Imidazol-4-yl)glycerol 3-phosphate -> H2O + 3-(Imidazol-4-yl)-2-oxopropyl phosphate in the cytosol. Imidazoleglycerol phosphate dehydratase (EC 4.2.1.19), encoded by contig00008_106.
- 4-Imidazolone-5-propanoate + H2O -> N-Formimidoyl-L-glutamate in the cytosol. Imidazolonepropionase (EC 3.5.2.7), encoded by contig00018_86.
- H2O + 1-(5-Phosphoribosyl)-AMP -> 1-(5-Phosphoribosyl)-5-[(5-phosphoribosylamino)methylideneamino]imidazole-4-carboxamide in the cytosol. Phosphoribosyl AMP cyclohydrolase (EC 3.5.4.19), encoded by contig00008_109.
- Methanethiol + O-Succinyl-L-homoserine -> H+ + L-Methionine + Succinate in the cytosol. O succinylhomoserine lyase  methanethiol (EC 4.2.99.9), encoded by contig00004_199.
- Hydrogen peroxide + L-Methionine -> H2O + L methionine R oxide in the cytosol. L methionine R oxide  H2O2, encoded by contig00011_1.
- L methionine R oxide + Reduced thioredoxin -> H2O + L-Methionine + Oxidized thioredoxin in the cytosol. L methionine R oxide reductase  trdrd, encoded by contig00011_1.
- Hydrogen peroxide + L-Methionine -> H2O + L Methionine S oxide in the cytosol. L methionine S oxide reductase  H2O2, encoded by contig00011_2.
- L Methionine S oxide + Reduced thioredoxin -> H2O + L-Methionine + Oxidized thioredoxin in the cytosol. L methionine S oxide reductase  trdrd (EC 1.8.4.13, 1.8.4.14), encoded by contig00011_2.
- 2-keto-4-methylthiobutyrate + L-Aspartate -> L-Methionine + Oxaloacetate in the cytosol. 2 keto 4 methylthiobutyrate transamination, encoded by contig00007_85.

Genes: contig00031_3, contig00012_131, contig00004_217, contig00008_107, contig00017_52, contig00008_108, contig00008_106, contig00004_87, contig00018_86, contig00011_1, contig00011_2, contig00001_461, contig00001_536, contig00006_6, contig00008_109, contig00004_199, contig00007_85

Subsystem: Amino acids and related molecules